Pathway: Nitrogen metabolism - Arsenophonus apicola aApi_AU
KEGG pathway aapc00910
Organism: Arsenophonus apicola aApi_AU (Prokaryotes > Bacteria > Enterobacteria > Arsenophonus)
Genes are placed on KEGG's reference pathway by orthology. The organism may not use every step.
Only part of this genome's gene assignments is listed here.
Class: Metabolism > Energy metabolism

The biological process of the nitrogen cycle is a complex interplay among different microorganisms catalyzing different reactions, where nitrogen is found in various oxidation states ranging from +5 in nitrate to -3 in ammonia. The core nitrogen cycle involves four reduction pathways and two oxidation pathways. Nitrogen fixation is the process of reducing atmospheric molecular nitrogen to ammonia, a biologically useful reduced form incorporated into amino acids and other vital compounds. The ability of fixing atmospheric nitrogen by the nitrogenase enzyme complex is present in restricted prokaryotes (diazotrophs). The other reduction pathways are assimilatory nitrate reduction and dissimilatory nitrate reduction both for conversion to ammonia, and denitrification. Denitrification is a respiration in which nitrate or nitrite is reduced as a terminal electron acceptor under low oxygen or anoxic conditions, producing gaseous nitrogen compounds (N2, NO and N2O) to the atmosphere. The two oxidation pathways are nitrification and anaerobic ammonium oxidation (anammox). Nitrification is the oxidation of ammonia (NH3) with oxygen into nitrite followed by the oxidation of nitrite into nitrate. The first step is performed by ammonia-oxidizing microorganisms (e.g., Nitrosomonas and Nitrosococcus) and the second step by nitrite-oxidizing microorganisms (e.g., Nitrobacter). Anammox is a biochemical process of oxidizing ammonium (NH4+) into dinitrogen gas (N2) using nitrite as an electron acceptor. It occurs in the anammoxosome, a membrane bound compartment inside the cytoplasm, of anammox bacteria (e.g., Planctomycetes).

Reactions:
  Carbamoyl phosphate => Carbamate. ATP + Carbamate <=> ADP + Carbamoyl phosphate (R01395, EC 2.7.2.2). Catalysed by carbamate kinase: arcC (QG404_03010).
  Ammonia => L-Glutamine. ATP + L-Glutamate + Ammonia <=> ADP + Orthophosphate + L-Glutamine (R00253, EC 6.3.1.2). Catalysed by glutamine synthetase: glnA (QG404_01890).
  L-Glutamate <=> Ammonia. L-Glutamate + NADP+ + H2O <=> 2-Oxoglutarate + Ammonia + NADPH + H+ (R00248, EC 1.4.1.4). Catalysed by glutamate dehydrogenase (NADP+): gdhA (QG404_01395).
  CO2 => HCO3-. HCO3- + H+ <=> CO2 + H2O (R10092, EC 4.2.1.1). Catalysed by carbonic anhydrase: can (QG404_11840).
  Hydroxylamine => Ammonia. Ammonia + NAD+ + H2O <=> Hydroxylamine + NADH + H+ (R00143, EC 1.7.99.1). Catalysed by hydroxylamine reductase: hcp (QG404_11610).
  Nitrile => Ammonia. Nitrile + 2 H2O <=> Carboxylate + Ammonia (R00540, EC 3.5.5.1). Catalysed by nitrilase: QG404_02365.
